A KEGG organism pathway
Organism: Listeria monocytogenes 07PF0776 (serotype 4b) (Prokaryotes > Bacteria > Bacilli > Listeria)
The steps and any description are KEGG's general ones. This genome's genes are matched to them by orthology.

[Reaction sequence 1]
(1) 5-Phospho-alpha-D-ribose 1-diphosphate <=> 1-(5-Phospho-D-ribosyl)-ATP. 1-(5-Phospho-D-ribosyl)-ATP + Diphosphate <=> ATP + 5-Phospho-alpha-D-ribose 1-diphosphate (R01071, EC 2.4.2.17). Catalysed by ATP phosphoribosyltransferase: hisG (MUO_03090); ATP phosphoribosyltransferase regulatory subunit: hisZ (MUO_03095).
(2) 1-(5-Phospho-D-ribosyl)-ATP => Phosphoribosyl-AMP. 1-(5-Phospho-D-ribosyl)-ATP + H2O <=> Phosphoribosyl-AMP + Diphosphate (R04035, EC 3.6.1.31). Catalysed by phosphoribosyl-ATP pyrophosphohydrolase: hisE (MUO_03055).
(3) Phosphoribosyl-AMP => 5-(5-Phospho-D-ribosylaminoformimino)-1-(5-phosphoribosyl)-imidazole-4-carboxamide. Phosphoribosyl-AMP + H2O <=> 5-(5-Phospho-D-ribosylaminoformimino)-1-(5-phosphoribosyl)-imidazole-4-carboxamide (R04037, EC 3.5.4.19). Catalysed by phosphoribosyl-AMP cyclohydrolase: hisI (MUO_03060).
(4) 5-(5-Phospho-D-ribosylaminoformimino)-1-(5-phosphoribosyl)-imidazole-4-carboxamide <=> N-(5'-Phospho-D-1'-ribulosylformimino)-5-amino-1-(5''-phospho-D-ribosyl)-4-imidazolecarboxamide (R04640, EC 5.3.1.16). Catalysed by phosphoribosylformimino-5-aminoimidazole carboxamide ribotide isomerase: MUO_03070.
(5) N-(5'-Phospho-D-1'-ribulosylformimino)-5-amino-1-(5''-phospho-D-ribosyl)-4-imidazolecarboxamide => D-erythro-1-(Imidazol-4-yl)glycerol 3-phosphate. N-(5'-Phospho-D-1'-ribulosylformimino)-5-amino-1-(5''-phospho-D-ribosyl)-4-imidazolecarboxamide + L-Glutamine <=> D-erythro-1-(Imidazol-4-yl)glycerol 3-phosphate + 1-(5'-Phosphoribosyl)-5-amino-4-imidazolecarboxamide + L-Glutamate (R04558, EC 4.3.2.10). Catalysed by imidazole glycerol-phosphate synthase subunit HisF: MUO_03065; imidazole glycerol-phosphate synthase subunit HisH: hisH (MUO_03075).
(6) D-erythro-1-(Imidazol-4-yl)glycerol 3-phosphate => 3-(Imidazol-4-yl)-2-oxopropyl phosphate. D-erythro-1-(Imidazol-4-yl)glycerol 3-phosphate <=> 3-(Imidazol-4-yl)-2-oxopropyl phosphate + H2O (R03457, EC 4.2.1.19). Catalysed by imidazoleglycerol-phosphate dehydratase: hisB (MUO_03080).
(7) 3-(Imidazol-4-yl)-2-oxopropyl phosphate <=> L-Histidinol phosphate. L-Histidinol phosphate + 2-Oxoglutarate <=> 3-(Imidazol-4-yl)-2-oxopropyl phosphate + L-Glutamate (R03243, EC 2.6.1.9). Catalysed by histidinol-phosphate aminotransferase: MUO_09875.
(8) L-Histidinol phosphate => L-Histidinol. L-Histidinol phosphate + H2O <=> L-Histidinol + Orthophosphate (R03013, EC 3.1.3.15). Catalysed by histidinol-phosphatase (PHP family): MUO_03100.
(9) L-Histidinol => L-Histidinal. L-Histidinol + NAD+ <=> L-Histidinal + NADH + H+ (R03012, EC 1.1.1.23). Catalysed by histidinol dehydrogenase: hisD (MUO_03085).
(10) L-Histidinal => L-Histidine. L-Histidinal + H2O + NAD+ <=> L-Histidine + NADH + H+ (R01163, EC 1.1.1.23). Catalysed by histidinol dehydrogenase: hisD.

This pathway is Histidine metabolism - Listeria monocytogenes 07PF0776 (serotype 4b).
KEGG pathway lmp00340
Class: Metabolism > Amino acid metabolism

[Modules complete in this genome]
- Histidine biosynthesis, PRPP => histidine (M00026)
